Cofactor and Prosthetic Group Biosynthesis in an organism or community that the file does not name
Subsystem of A_ory_gurobi (Anna-cell/mimeco), a genome-scale metabolic model of an organism or community that the file does not name. It holds 111 reactions and 98 genes.
The model file names no subsystems; reactions are grouped by the subsystem or pathway that their identifiers have in BiGG, VMH, KEGG or MetaCyc, so a group may be only a fragment of its pathway.

reaction | equation | compartment | EC | gene rule | PMID
4-amino-4-deoxychorismate synthase | Chorismate + L-Glutamine → 4-amino-4-deoxychorismate + L-Glutamate | cytosol | 2.6.1.85 | WP_006115291.1 or WP_089179363.1 or (WP_006115291.1 and WP_089179363.1) | -
4-aminobenzoate synthase | 4-amino-4-deoxychorismate → 4-Aminobenzoate + H+ + Pyruvate | cytosol | 4.1.3.38 | - | -
Dihydropteroate synthase | 4-Aminobenzoate + 6-hydroxymethyl-dihydropterin pyrophosphate → Dihydropteroate + Diphosphate | cytosol | 2.5.1.15 | - | -
Dihydrofolate synthase | ATP + Dihydropteroate + L-Glutamate → ADP + 7,8-Dihydrofolate + H+ + Phosphate | cytosol | 6.3.2.12, 6.3.2.17 | WP_089179801.1 | -
1-deoxy-D-xylulose 5-phosphate synthase | Glyceraldehyde 3-phosphate + H+ + Pyruvate → CO2 + 1-deoxy-D-xylulose 5-phosphate | cytosol | 2.2.1.7 | WP_089178571.1 or WP_089179133.1 | -
1-deoxy-D-xylulose reductoisomerase | 1-deoxy-D-xylulose 5-phosphate + H+ + Nicotinamide adenine dinucleotide phosphate - reduced → 2-C-methyl-D-erythritol 4-phosphate + Nicotinamide adenine dinucleotide phosphate | cytosol | 1.1.1.267 | WP_035354121.1 | -
Pyridoxine 5'-phosphate synthase | 1-deoxy-D-xylulose 5-phosphate + Nicotinamide adenine dinucleotide + O-Phospho-4-hydroxy-L-threonine → CO2 + 2 H2O + H+ + Nicotinamide adenine dinucleotide - reduced + Pyridoxine 5'-phosphate + Phosphate | cytosol | - | WP_089179509.1 or (WP_089179509.1 and WP_089179510.1) | -
Pyridoxine 5'-phosphate oxidase | O2 + Pyridoxine 5'-phosphate → Hydrogen peroxide + Pyridoxal 5'-phosphate | cytosol | 1.4.3.5 | WP_089178918.1 | -
D-alanine transaminase | D-Alanine + Pyridoxal 5'-phosphate → Pyridoxamine 5'-phosphate + Pyruvate | cytosol | - | WP_006117459.1 | -
Pyridoxamine 5'-phosphate oxidase | H2O + O2 + Pyridoxamine 5'-phosphate → Hydrogen peroxide + Ammonium + Pyridoxal 5'-phosphate | cytosol | 1.4.3.5 | WP_089178918.1 | -
Alanine transaminase | L-Alanine + Pyridoxal 5'-phosphate → Pyridoxamine 5'-phosphate + Pyruvate | cytosol | - | WP_006117459.1 | -
Thiazole phosphate synthesis | ATP + L-Cysteine + 1-deoxy-D-xylulose 5-phosphate + L-Tyrosine → 4-Hydroxy-benzyl alcohol + 4-Methyl-5-(2-phosphoethyl)-thiazole + L-Alanine + AMP + CO2 + H2O + H+ + Diphosphate | cytosol | - | WP_035351465.1 or WP_063353938.1 or WP_089178966.1 or (WP_035351465.1 and WP_089179798.1) or (WP_063353938.1 and WP_089179798.1 and WP_161596119.1) | -
Thiamine-phosphate diphosphorylase | 2-Methyl-4-amino-5-hydroxymethylpyrimidine diphosphate + 4-Methyl-5-(2-phosphoethyl)-thiazole + H+ → Diphosphate + Thiamin monophosphate | cytosol | 2.5.1.3 | WP_063353939.1 | -
Thiamine-phosphate kinase | ATP + Thiamin monophosphate → ADP + Thiamine diphosphate | cytosol | 2.7.4.16 | WP_089178966.1 or WP_193561129.1 | -
Thiamin pyrophosphatase | H2O + Thiamine diphosphate → H+ + Phosphate + Thiamin monophosphate | cytosol | 3.6.1.-, 3.6.1.15 | WP_006116804.1 or WP_089178345.1 or WP_089179277.1 | -
8-amino-7-oxononanoate synthase | L-Alanine + H+ + Pimeloyl-CoA ⇌ 8-Amino-7-oxononanoate + CO2 + Coenzyme A | cytosol | 2.3.1.47 | WP_089179206.1 | -
Adenosylmethionine-8-amino-7-oxononanoate transaminase | 8-Amino-7-oxononanoate + S-Adenosyl-L-methionine ⇌ S-Adenosyl-4-methylthio-2-oxobutanoate + 7,8-Diaminononanoate | cytosol | 2.6.1.62 | WP_089178893.1 | -
Dethiobiotin synthase | ATP + CO2 + 7,8-Diaminononanoate → ADP + Dethiobiotin + 3 H+ + Phosphate | cytosol | 6.3.3.3 | WP_089178896.1 | -
Biotin synthase | Dethiobiotin + 2 Sulfur ⇌ Biotin + Hydrogen sulfide | cytosol | 2.8.1.6 | WP_035351428.1 | -
Biotin synthase | S-Adenosyl-L-methionine + Dethiobiotin + Sulfur → Biotin + 5'-Deoxyadenosine + H+ + L-Methionine | cytosol | 2.8.1.6 | WP_035351428.1 | -
5'-deoxyadenosine nuclosidase | 5'-Deoxyadenosine + H2O → 5'-deoxyribose + Adenine | cytosol | - | - | -
Gamma-glutamylcysteine synthetase | ATP + L-Cysteine + L-Glutamate → ADP + Gamma-L-Glutamyl-L-cysteine + H+ + Phosphate | cytosol | 6.3.2.2 | WP_006116485.1 | -
Glutathione synthetase | ATP + Gamma-L-Glutamyl-L-cysteine + Glycine → ADP + Reduced glutathione + H+ + Phosphate | cytosol | 6.3.2.3 | WP_089179248.1 | -
Formaldehyde glutathione ligase (spontaneous) | Formaldehyde + Reduced glutathione ⇌ Hydroxymethylglutathione | cytosol | 4.4.1.22 | none (spontaneous) | -
Formaldehyde dehydrogenase | Hydroxymethylglutathione + Nicotinamide adenine dinucleotide ⇌ S-Formylglutathione + H+ + Nicotinamide adenine dinucleotide - reduced | cytosol | 1.1.1.284 | WP_063354032.1 or WP_089179076.1 | -
S-Formylglutathione hydralase | S-Formylglutathione + H2O → Formate + Reduced glutathione + H+ | cytosol | 3.1.2.12 | WP_089178865.1 | -
Glutathione oxidoreductase | Oxidized glutathione + H+ + Nicotinamide adenine dinucleotide phosphate - reduced ⇌ 2 Reduced glutathione + Nicotinamide adenine dinucleotide phosphate | cytosol | 1.8.1.7 | WP_035351735.1 or WP_089178363.1 | -
Glutamyl-tRNA synthetase | ATP + L-Glutamate + TRNA (Glu) → AMP + L-Glutamyl-tRNA(Glu) + Diphosphate | cytosol | 6.1.1.17, 6.1.1.24 | WP_089179347.1 or WP_089179895.1 | -
Glutamyl-tRNA reductase | L-Glutamyl-tRNA(Glu) + H+ + Nicotinamide adenine dinucleotide phosphate - reduced → L-Glutamate 1-semialdehyde + Nicotinamide adenine dinucleotide phosphate + TRNA (Glu) | cytosol | 1.2.1.70 | - | -
Glutamate-1-semialdehyde aminotransferase | L-Glutamate 1-semialdehyde ⇌ 5-Amino-4-oxopentanoate | cytosol | 5.4.3.8 | - | -
Porphobilinogen synthase | 2 5-Amino-4-oxopentanoate → 2 H2O + H+ + Porphobilinogen | cytosol | 4.2.1.24 | WP_006117461.1 | -
Hydroxymethylbilane synthase | H2O + 4 Porphobilinogen → Hydroxymethylbilane + 4 Ammonium | cytosol | 2.5.1.61, 4.3.1.8 | WP_035353999.1 | -
Uroporphyrinogen-III synthase | Hydroxymethylbilane → H2O + Uroporphyrinogen III | cytosol | 4.2.1.75 | - | -
Uroporphyrinogen methyltransferase | 2 S-Adenosyl-L-methionine + Uroporphyrinogen III → 2 S-Adenosyl-L-homocysteine + Dihydrosirohydrochlorin + H+ | cytosol | 2.1.1.107 | WP_089178862.1 or WP_089179519.1 | -
Sirohydrochlorin dehydrogenase (NAD) | Dihydrosirohydrochlorin + Nicotinamide adenine dinucleotide → H+ + Nicotinamide adenine dinucleotide - reduced + Sirohydrochlorin | cytosol | 1.3.1.76 | WP_089178862.1 or WP_089179519.1 | -
Sirohydrochlorin ferrochelatase | Fe2+ + Sirohydrochlorin → 3 H+ + Siroheme | cytosol | 4.99.1.4 | WP_089178862.1 or WP_089179519.1 | -
Uroporphyrinogen decarboxylase (uroporphyrinogen III) | 4 H+ + Uroporphyrinogen III → 4 CO2 + Coproporphyrinogen III | cytosol | 4.1.1.37 | WP_081461453.1 | -
Coproporphyrinogen oxidase (O2 required) | Coproporphyrinogen III + 2 H+ + O2 → 2 CO2 + 2 H2O + Protoporphyrinogen IX | cytosol | 1.3.3.3 | WP_035353990.1 or WP_089179579.1 | -
Protoporphyrinogen oxidase (aerobic) | 1.5 O2 + Protoporphyrinogen IX → 3 H2O + Protoporphyrin | cytosol | 1.3.3.4 | WP_035353112.1 or WP_089178908.1 | -
Ferrochelatase | Fe2+ + Protoporphyrin → 2 H+ + Protoheme | cytosol | 4.99.1.1 | WP_063354739.1 or WP_089179958.1 | -
Heme O synthase | Farnesyl diphosphate + H2O + Protoheme → Heme O C49H56FeN4O5 + Diphosphate | cytosol | 2.5.1.- | WP_089179245.1 | -
Oxygen Independent coproporphyrinogen-III oxidase | 2 S-Adenosyl-L-methionine + Coproporphyrinogen III → 2 CO2 + 2 5'-Deoxyadenosine + 2 L-Methionine + Protoporphyrinogen IX | cytosol | 1.3.98.3, 1.3.99.22 | WP_063354748.1 or WP_089179579.1 | -
O-Phospho-4-hydroxy-L-threonine:2-oxoglutarate aminotransferase | L-Glutamate + 2-Oxo-3-hydroxy-4-phosphobutanoate ⇌ 2-Oxoglutarate + O-Phospho-4-hydroxy-L-threonine | cytosol | 2.6.1.52 | - | -
4-Hydroxy-L-threonine synthase | H2O + O-Phospho-4-hydroxy-L-threonine → 4-Hydroxy-L-threonine + Phosphate | cytosol | 4.2.3.1 | WP_006116529.1 | -
4-Hydroxy-L-threonine kinase | 4-Hydroxy-L-threonine + ATP → ADP + H+ + O-Phospho-4-hydroxy-L-threonine | cytosol | 2.7.1 | - | -
Adenosyl cobinamide kinase | Adenosyl cobinamide + ATP → Adenosyl cobinamide phosphate + ADP + H+ | cytosol | 2.7.1.156 | WP_089179532.1 | -
S-adenosylmethione:2-demthylmenaquinole methyltransferase (menaquinone 8) | 2-Demethylmenaquinol 8 + S-Adenosyl-L-methionine → S-Adenosyl-L-homocysteine + H+ + Menaquinol 8 | cytosol | 2.1.1.163 | WP_006115302.1 or WP_089179247.1 | -
S-adenosylmethione:2-demethylmenaquinone methyltransferase | 2-Demethylmenaquinone 8 + S-Adenosyl-L-methionine → S-Adenosyl-L-homocysteine + H+ + Menaquinone 8 | cytosol | - | WP_006115302.1 or WP_123809136.1 | -
4-amino-2-methyl-5-phosphomethylpyrimidine synthetase | 5-amino-1-(5-phospho-D-ribosyl)imidazole + H2O + Nicotinamide adenine dinucleotide → 4-Amino-2-methyl-5-phosphomethylpyrimidine + 2 Formate + 3 H+ + Nicotinamide adenine dinucleotide - reduced | cytosol | - | WP_063354728.1 | -
Phosphomethylpyrimidine kinase | 4-Amino-2-methyl-5-phosphomethylpyrimidine + ATP → 2-Methyl-4-amino-5-hydroxymethylpyrimidine diphosphate + ADP | cytosol | 2.7.4.7 | WP_089179011.1 | -
2-Methyl-4-amino-5-hydroxymethylpyrimidine diphosphatase | 2-Methyl-4-amino-5-hydroxymethylpyrimidine diphosphate + H2O → 4-Amino-2-methyl-5-phosphomethylpyrimidine + H+ + Phosphate | cytosol | - | WP_006116804.1 or WP_089179277.1 | -
4-(cytidine 5'-diphospho)-2-C-methyl-D-erythritol kinase | 4-(cytidine 5'-diphospho)-2-C-methyl-D-erythritol + ATP → 2-phospho-4-(cytidine 5'-diphospho)-2-C-methyl-D-erythritol + ADP + H+ | cytosol | 2.7.1.148 | WP_006116958.1 | -
2-C-methyl-D-erythritol 2,4-cyclodiphosphate synthase | 2-phospho-4-(cytidine 5'-diphospho)-2-C-methyl-D-erythritol → 2-C-methyl-D-erythritol 2,4-cyclodiphosphate + CMP | cytosol | 4.6.1.12 | WP_035350588.1 | -
2C-methyl-D-erythritol 2,4 cyclodiphosphate dehydratase | 2-C-methyl-D-erythritol 2,4-cyclodiphosphate + Nicotinamide adenine dinucleotide - reduced → 1-hydroxy-2-methyl-2-(E)-butenyl 4-diphosphate + H2O + Nicotinamide adenine dinucleotide | cytosol | - | WP_003623480.1 | -
1-hydroxy-2-methyl-2-(E)-butenyl 4-diphosphate reductase (dmpp) | 1-hydroxy-2-methyl-2-(E)-butenyl 4-diphosphate + H+ + Nicotinamide adenine dinucleotide - reduced → Dimethylallyl diphosphate + H2O + Nicotinamide adenine dinucleotide | cytosol | 1.17.1.2 | WP_006116649.1 or WP_026019375.1 | -
Dimethylallyltranstransferase | Dimethylallyl diphosphate + Isopentenyl diphosphate → Geranyl diphosphate + Diphosphate | cytosol | 2.5.1.1 | WP_006115144.1 or WP_089179132.1 | -
Geranyltranstransferase | Geranyl diphosphate + Isopentenyl diphosphate → Farnesyl diphosphate + Diphosphate | cytosol | 2.5.1.10 | WP_006115144.1 or WP_089179132.1 | -
Octaprenyl pyrophosphate synthase | Farnesyl diphosphate + 5 Isopentenyl diphosphate → All-trans-Octaprenyl diphosphate + 5 Diphosphate | cytosol | 2.5.1.90 | WP_006115144.1 | -
Hydroxybenzoate octaprenyltransferase | 4-Hydroxybenzoate + All-trans-Octaprenyl diphosphate → 3-Octaprenyl-4-hydroxybenzoate + Diphosphate | cytosol | 2.5.1.39 | - | -
Octaprenyl-hydroxybenzoate decarboxylase | 3-Octaprenyl-4-hydroxybenzoate + H+ → 2-Octaprenylphenol + CO2 | cytosol | 4.1.1.98 | - | -
2-Octaprenylphenol hydroxylase (NADPH) | 2-Octaprenylphenol + H+ + Nicotinamide adenine dinucleotide phosphate - reduced + O2 → 2-Octaprenyl-6-hydroxyphenol + H2O + Nicotinamide adenine dinucleotide phosphate | cytosol | - | WP_089179288.1 | -
Undecaprenyl diphosphate synthase | Farnesyl diphosphate + 8 Isopentenyl diphosphate + H+ → 8 Diphosphate + Undecaprenyl diphosphate | cytosol | 2.5.1.31 | WP_006116355.1 | -
1-hydroxy-2-methyl-2-(E)-butenyl 4-diphosphate reductase (ipdp) | 1-hydroxy-2-methyl-2-(E)-butenyl 4-diphosphate + H+ + Nicotinamide adenine dinucleotide - reduced → H2O + Isopentenyl diphosphate + Nicotinamide adenine dinucleotide | cytosol | 1.17.1.2 | WP_006116649.1 or WP_026019375.1 | -
6-carboxyhexanoate-CoA ligase | ATP + Coenzyme A + Pimelate → AMP + Pimeloyl-CoA + Diphosphate | cytosol | 6.2.1.14 | - | -
3,4-Dihydroxy-2-butanone-4-phosphate synthase | D-Ribulose 5-phosphate → 3,4-dihydroxy-2-butanone 4-phosphate + Formate | cytosol | 4.1.99.12 | WP_089179944.1 | -
Riboflavin synthase | 4-(1-D-Ribitylamino)-5-aminouracil + 3,4-dihydroxy-2-butanone 4-phosphate → 6,7-Dimethyl-8-(1-D-ribityl)lumazine + 2 H2O + Phosphate | cytosol | 2.5.1.78, 2.5.1.9 | WP_006116404.1 or WP_089179315.1 or (WP_006116404.1 and WP_089179315.1) | -
Riboflavin synthase | 2 6,7-Dimethyl-8-(1-D-ribityl)lumazine → 4-(1-D-Ribitylamino)-5-aminouracil + Riboflavin C17H20N4O6 | cytosol | 2.5.1.9 | WP_006116404.1 or WP_089179315.1 or (WP_006116404.1 and WP_089179315.1) | -
Flavin reductase | H+ + Nicotinamide adenine dinucleotide phosphate - reduced + Riboflavin C17H20N4O6 → Nicotinamide adenine dinucleotide phosphate + Reduced riboflavin | cytosol | 1.5.1.30, 1.5.1.41 | WP_240322956.1 | -
Flavin reductase (NAD) | H+ + Nicotinamide adenine dinucleotide - reduced + Riboflavin C17H20N4O6 → Nicotinamide adenine dinucleotide + Reduced riboflavin | cytosol | 1.5.1.36, 1.5.1.41 | WP_240322956.1 | -
Riboflavin kinase | ATP + Riboflavin C17H20N4O6 → ADP + FMN C17H19N4O9P + H+ | cytosol | 2.7.1.26 | WP_006116263.1 | -
FMN adenylyltransferase | ATP + FMN C17H19N4O9P + H+ → Flavin adenine dinucleotide oxidized + Diphosphate | cytosol | 2.7.7.2 | WP_006116263.1 or WP_089179897.1 | -
FMN reductase | FMN C17H19N4O9P + H+ + Nicotinamide adenine dinucleotide - reduced → Reduced FMN + Nicotinamide adenine dinucleotide | cytosol | 1.5.1.-, 1.5.1.36, 1.5.1.39, 1.5.1.41, 1.5.1.42 | WP_240322956.1 | -
FMN reductase | FMN C17H19N4O9P + H+ + Nicotinamide adenine dinucleotide phosphate - reduced → Reduced FMN + Nicotinamide adenine dinucleotide phosphate | cytosol | 1.5.1.-, 1.5.1.38, 1.5.1.39 | WP_240322956.1 | -
2 3 dihydroxybenzoylserine hydrolase | 2,3-dihydroxybenzoylserine + H2O → 2,3-Dihydroxybenzoate + L-Serine | cytosol | - | - | -
1,4-dihydroxy-2-napthoyl-CoA synthase | H+ + O-Succinylbenzoyl-CoA → 1,4-dihydroxy-2-napthoyl-CoA + H2O | cytosol | - | - | -
1,4-dihydroxy-2-napthoyl-CoA thioesterase | 1,4-dihydroxy-2-napthoyl-CoA + H2O → Coenzyme A + 1,4-Dihydroxy-2-naphthoate + H+ | cytosol | - | WP_006115645.1 | -
Erythrose 4-phosphate dehydrogenase | D-Erythrose 4-phosphate + H2O + Nicotinamide adenine dinucleotide ⇌ 4-Phospho-D-erythronate + 2 H+ + Nicotinamide adenine dinucleotide - reduced | cytosol | 1.2.1.72 | WP_006116628.1 | -
Erythronate 4-phosphate (4per) dehydrogenase | 4-Phospho-D-erythronate + Nicotinamide adenine dinucleotide ⇌ H+ + Nicotinamide adenine dinucleotide - reduced + 2-Oxo-3-hydroxy-4-phosphobutanoate | cytosol | 1.1.1.290 | - | -
Fe(III) reduction | Flavin adenine dinucleotide reduced + 2 Iron (Fe3+) → Flavin adenine dinucleotide oxidized + 2 Fe2+ + 2 H+ | cytosol | - | WP_240322956.1 | -
GDP diphosphokinase | ATP + GDP → AMP + H+ + Guanosine 3',5'-bis(diphosphate) | cytosol | 2.7.6.5 | WP_089178698.1 | -
Guanosine-3',5'-bis(diphosphate) 3'-diphosphatase | H2O + Guanosine 3',5'-bis(diphosphate) → GDP + Diphosphate | cytosol | 3.1.7.2 | WP_089178698.1 or WP_089179869.1 | -
Glutathione hydralase (periplasmic) | Reduced glutathione + H2O → Cys Gly + L-Glutamate | periplasm | 3.4.19.13 | WP_089178335.1 or WP_089178454.1 | -
GTP cyclohydrolase I | GTP + H2O → 2-Amino-4-hydroxy-6-(erythro-1,2,3-trihydroxypropyl)dihydropteridine triphosphate + Formate + H+ | cytosol | 3.5.4.16 | WP_006116416.1 or WP_020936737.1 | -
Dihydroneopterin triphosphate pyrophosphatase | 2-Amino-4-hydroxy-6-(erythro-1,2,3-trihydroxypropyl)dihydropteridine triphosphate + H2O → Dihydroneopterin monophosphate + H+ + Diphosphate | cytosol | 3.6.1.67 | WP_006116013.1 or WP_063354023.1 or WP_089179306.1 or WP_193561057.1 | -
Dihydroneopterin monophosphate dephosphorylase | Dihydroneopterin monophosphate + H2O → Dihydroneopterin + Phosphate | cytosol | 3.6.1.- | WP_006116013.1 or WP_063354023.1 or WP_089179093.1 or WP_193561057.1 | -
Dihydroneopterin aldolase reversible | Dihydroneopterin ⇌ 6-hydroxymethyl dihydropterin + Glycolaldehyde | cytosol | 4.1.2.25 | - | -
6-hydroxymethyl-dihydropterin pyrophosphokinase | 6-hydroxymethyl dihydropterin + ATP → 6-hydroxymethyl-dihydropterin pyrophosphate + AMP + H+ | cytosol | 2.7.6.3 | WP_089178697.1 | -
GTP cyclohydrolase II (25drapp) | GTP + 3 H2O → 2,5-Diamino-6-(ribosylamino)-4-(3H)-pyrimidinone 5'-phosphate + Formate + 2 H+ + Diphosphate | cytosol | 3.5.4.25 | WP_089179944.1 | -
Diaminohydroxyphosphoribosylaminopryrimidine deaminase (25drapp) | 2,5-Diamino-6-(ribosylamino)-4-(3H)-pyrimidinone 5'-phosphate + H2O + H+ → 5-Amino-6-(5'-phosphoribosylamino)uracil + Ammonium | cytosol | 3.5.4.26 | WP_089179316.1 | -
5-amino-6-(5-phosphoribosylamino)uracil reductase | 5-Amino-6-(5'-phosphoribosylamino)uracil + H+ + Nicotinamide adenine dinucleotide phosphate - reduced → 5-Amino-6-(5'-phosphoribitylamino)uracil + Nicotinamide adenine dinucleotide phosphate | cytosol | 1.1.1.193 | WP_089179316.1 | -
Pyrimidine phosphatase | 5-Amino-6-(5'-phosphoribitylamino)uracil + H2O → 4-(1-D-Ribitylamino)-5-aminouracil + Phosphate | cytosol | 3.1.3.-, 3.1.3.104 | - | -
GTP diphosphokinase | ATP + GTP → AMP + Guanosine 3'-diphosphate 5'-triphosphate + H+ | cytosol | 2.7.6.5 | WP_089178698.1 | -
Guanosine 3'-diphosphate 5'-triphosphate 3'-diphosphatase | Guanosine 3'-diphosphate 5'-triphosphate + H2O → GTP + Diphosphate | cytosol | 3.1.7.2 | WP_089178698.1 or WP_089179869.1 | -
Hydroxymethylpyrimidine kinase (ATP) | 4-Amino-5-hydroxymethyl-2-methylpyrimidine + ATP → 4-Amino-2-methyl-5-phosphomethylpyrimidine + ADP + H+ | cytosol | 2.7.1.49 | WP_089179011.1 | -
3-methyl-2-oxobutanoate hydroxymethyltransferase | 3-Methyl-2-oxobutanoate + H2O + 5,10-Methylenetetrahydrofolate → 2-Dehydropantoate + 5,6,7,8-Tetrahydrofolate | cytosol | 2.1.2.11 | WP_089178791.1 | -
2-dehydropantoate 2-reductase | 2-Dehydropantoate + H+ + Nicotinamide adenine dinucleotide phosphate - reduced → Nicotinamide adenine dinucleotide phosphate + (R)-Pantoate | cytosol | 1.1.1.169 | WP_035351970.1 or WP_238331196.1 | -
Pantothenate synthase | Beta-Alanine + ATP + (R)-Pantoate → AMP + H+ + (R)-Pantothenate + Diphosphate | cytosol | 6.3.2.1 | WP_089179364.1 | -
Pantothenate kinase | ATP + (R)-Pantothenate → D-4'-Phosphopantothenate + ADP + H+ | cytosol | 2.7.1.33 | WP_003625287.1 | -
Phosphopantothenate-cysteine ligase | D-4'-Phosphopantothenate + CTP + L-Cysteine → N-((R)-4-Phosphopantothenoyl)-L-cysteine + CMP + H+ + Diphosphate | cytosol | 6.3.2.5 | WP_089178959.1 | -
Phosphopantothenoylcysteine decarboxylase | N-((R)-4-Phosphopantothenoyl)-L-cysteine + H+ → CO2 + Pantetheine 4'-phosphate | cytosol | 4.1.1.36 | WP_089178959.1 | -
Pantetheine-phosphate adenylyltransferase | ATP + H+ + Pantetheine 4'-phosphate → Dephospho-CoA + Diphosphate | cytosol | 2.7.7.3 | WP_089179719.1 | -
Dephospho-CoA kinase | ATP + Dephospho-CoA → ADP + Coenzyme A + H+ | cytosol | 2.7.1.24 | WP_089178803.1 | -
NAD diphosphatase | H2O + Nicotinamide adenine dinucleotide → AMP + 2 H+ + NMN | cytosol | 3.6.1.22, 3.6.1.9 | WP_089179343.1 | -
Nicotinamide-nucleotide adenylyltransferase | ATP + H+ + NMN → Nicotinamide adenine dinucleotide + Diphosphate | cytosol | 2.7.7.1, 2.7.7.18 | WP_089178562.1 or WP_193561057.1 | -
Nicotinamide-nucleotide amidase | H2O + NMN → Ammonium + Nicotinate D-ribonucleotide | cytosol | 3.5.1.42 | WP_089178947.1 | -
NAD kinase | ATP + Nicotinamide adenine dinucleotide → ADP + H+ + Nicotinamide adenine dinucleotide phosphate | cytosol | 2.7.1.23 | WP_089179377.1 | -
NAD nucleosidase | H2O + Nicotinamide adenine dinucleotide → ADPribose + H+ + Nicotinamide | cytosol | 3.2.2.5, 3.2.2.6, 3.5.1.- | - | -
Nicotinamidase | H2O + Nicotinamide → Nicotinate + Ammonium | cytosol | 3.5.1.19 | WP_089179348.1 | -
Quinolinate synthase | Dihydroxyacetone phosphate + Iminoaspartate → 2 H2O + Phosphate + Quinolinate | cytosol | 2.5.1.72 | WP_089179399.1 | -
Nicotinate-nucleotide diphosphorylase (carboxylating) | 2 H+ + 5-Phospho-alpha-D-ribose 1-diphosphate + Quinolinate → CO2 + Nicotinate D-ribonucleotide + Diphosphate | cytosol | 2.4.2.19 | WP_089179398.1 | -
Tyrosine lyase | S-Adenosyl-L-methionine + Nicotinamide adenine dinucleotide phosphate - reduced + L-Tyrosine → P-Cresol + 5'-Deoxyadenosine + Dehydroglycine + H+ + L-Methionine + Nicotinamide adenine dinucleotide phosphate | cytosol | 4.1.99.19 | WP_063353938.1 | -